One subsystem of filtered-Reactions.tbl (DriesClose/Validation-PaRMMoSaHN), a genome-scale metabolic model of an organism or community that the file does not name: 3 reactions and 1 gene.

1. putrescine:2-oxoglutarate aminotransferase, EC 2.6.1.82
   2-Oxoglutarate + Putrescine -> L-Glutamate + 4-Aminobutanal  (cytosol)
   Genes: KDHFCO_09125

2. 5-Aminopentanoate:2-oxoglutarate aminotransferase, EC 2.6.1.48
   2-Oxoglutarate + 5-Aminopentanoate <-> L-Glutamate + 5-Oxopentanoate  (cytosol)
   Genes: KDHFCO_09125

3. rxn05118, EC 2.6.1.82
   4-Aminobutanal <-> H2O + 1-Pyrroline  (cytosol)
   Genes: KDHFCO_09125

Subsystem: L-lysine degradation I